Pathway: Metabolic pathways - Anaerohalosphaera lusitana (part 3 of 6)
KEGG pathway alus01100
Organism: Anaerohalosphaera lusitana (Prokaryotes > Bacteria > Planctomycetota > Anaerohalosphaera)
Projected from a reference pathway through KEGG orthologs, so not all of it need apply to this organism.

[Deoxyribonucleotide biosynthesis, ADP/GDP/CDP/UDP => dATP/dGTP/dCTP/dUTP (module M00053, partly present)]
(8) dUDP <=> dUTP. ATP + dUDP <=> ADP + dUTP (R02331, EC 2.7.4.6). Catalysed by nucleoside-diphosphate kinase: ndk.

[C5 isoprenoid biosynthesis, non-mevalonate pathway (module M00096, partly present)]
(1) D-Glyceraldehyde 3-phosphate + Pyruvate <=> 1-Deoxy-D-xylulose 5-phosphate. Pyruvate + D-Glyceraldehyde 3-phosphate <=> 1-Deoxy-D-xylulose 5-phosphate + CO2 (R05636, EC 2.2.1.7). Catalysed by 1-deoxy-D-xylulose-5-phosphate synthase: dxs (STSP2_00145).
(2) 1-Deoxy-D-xylulose 5-phosphate <=> 2-C-Methyl-D-erythritol 4-phosphate. 2-C-Methyl-D-erythritol 4-phosphate + NADP+ <=> 1-Deoxy-D-xylulose 5-phosphate + NADPH + H+ (R05688, EC 1.1.1.267). Catalysed by 1-deoxy-D-xylulose-5-phosphate reductoisomerase: dxr (STSP2_02815).
(3) 2-C-Methyl-D-erythritol 4-phosphate <=> 4-(Cytidine 5'-diphospho)-2-C-methyl-D-erythritol. 2-C-Methyl-D-erythritol 4-phosphate + CTP <=> 4-(Cytidine 5'-diphospho)-2-C-methyl-D-erythritol + Diphosphate (R05633, EC 2.7.7.60). Catalysed by 2-C-methyl-D-erythritol 4-phosphate cytidylyltransferase: ispD (STSP2_00792).
(4) 4-(Cytidine 5'-diphospho)-2-C-methyl-D-erythritol <=> 2-Phospho-4-(cytidine 5'-diphospho)-2-C-methyl-D-erythritol. 4-(Cytidine 5'-diphospho)-2-C-methyl-D-erythritol + ATP <=> 2-Phospho-4-(cytidine 5'-diphospho)-2-C-methyl-D-erythritol + ADP (R05634, EC 2.7.1.148). Catalysed by 4-diphosphocytidyl-2-C-methyl-D-erythritol kinase: ispE (STSP2_02841).
(5) 2-Phospho-4-(cytidine 5'-diphospho)-2-C-methyl-D-erythritol <=> 2-C-Methyl-D-erythritol 2,4-cyclodiphosphate. 2-Phospho-4-(cytidine 5'-diphospho)-2-C-methyl-D-erythritol <=> 2-C-Methyl-D-erythritol 2,4-cyclodiphosphate + CMP (R05637, EC 4.6.1.12). Catalysed by 2-C-methyl-D-erythritol 2,4-cyclodiphosphate synthase: ispF (STSP2_00782).
(6) 2-C-Methyl-D-erythritol 2,4-cyclodiphosphate <=> 1-Hydroxy-2-methyl-2-butenyl 4-diphosphate. 2-C-Methyl-D-erythritol 2,4-cyclodiphosphate + 2 Reduced ferredoxin <=> 1-Hydroxy-2-methyl-2-butenyl 4-diphosphate + H2O + 2 Oxidized ferredoxin (R08689, EC 1.17.7.1). Catalysed by (E)-4-hydroxy-3-methylbut-2-enyl-diphosphate synthase: ispG (STSP2_03212). Alternatively: 1-Hydroxy-2-methyl-2-butenyl 4-diphosphate + H2O + Oxidized flavodoxin <=> 2-C-Methyl-D-erythritol 2,4-cyclodiphosphate + Reduced flavodoxin (R10859, EC 1.17.7.3). Catalysed by (E)-4-hydroxy-3-methylbut-2-enyl-diphosphate synthase: ispG.
(7) 1-Hydroxy-2-methyl-2-butenyl 4-diphosphate <=> Isopentenyl diphosphate. 1-Hydroxy-2-methyl-2-butenyl 4-diphosphate + 2 Reduced ferredoxin + 2 H+ <=> Isopentenyl diphosphate + 2 Oxidized ferredoxin + H2O (R05884, EC 1.17.7.4). Catalysed by 4-hydroxy-3-methylbut-2-en-1-yl diphosphate reductase: ispH (STSP2_00824).
(8) Isopentenyl diphosphate <=> Dimethylallyl diphosphate. Reaction R01123. No gene is listed for this step.

[Thiamine biosynthesis, prokaryotes, AIR (+ DXP/tyrosine) => TMP/TPP (module M00127, partly present)]
(1) Sulfur-carrier protein <=> Adenylyl-[sulfur-carrier protein]. Sulfur-carrier protein + ATP <=> Adenylyl-[sulfur-carrier protein] + Diphosphate (R07459, EC 2.7.7.73). Catalysed by sulfur carrier protein ThiS adenylyltransferase: moeB_1 (STSP2_02472).
(2) Adenylyl-[sulfur-carrier protein] <=> Thiocarboxy-[sulfur-carrier protein]. [Enzyme]-S-sulfanylcysteine + Adenylyl-[sulfur-carrier protein] + Reduced acceptor <=> AMP + Thiocarboxy-[sulfur-carrier protein] + [Enzyme]-cysteine + Acceptor (R07461, EC 2.8.1.11). Catalysed by molybdopterin synthase sulfurtransferase: ynjE (STSP2_03354).
(3) New starting compound: L-Tyrosine <=> Iminoglycine. L-Tyrosine + S-Adenosyl-L-methionine + Reduced acceptor <=> Iminoglycine + 4-Cresol + 5'-Deoxyadenosine + L-Methionine + Acceptor (R10246, EC 4.1.99.19). Catalysed by 2-iminoacetate synthase: thiH_1 (STSP2_00562), thiH_2 (STSP2_01436).
(4) 1-Deoxy-D-xylulose 5-phosphate + Iminoglycine + Thiocarboxy-[sulfur-carrier protein] <=> 2-[(2R,5Z)-2-Carboxy-4-methylthiazol-5(2H)-ylidene]ethyl phosphate. 1-Deoxy-D-xylulose 5-phosphate + Iminoglycine + Thiocarboxy-[sulfur-carrier protein] <=> 2-[(2R,5Z)-2-Carboxy-4-methylthiazol-5(2H)-ylidene]ethyl phosphate + Sulfur-carrier protein + 2 H2O (R10247, EC 2.8.1.10). Catalysed by thiazole synthase: thiG (STSP2_00563).
(5) 2-[(2R,5Z)-2-Carboxy-4-methylthiazol-5(2H)-ylidene]ethyl phosphate <=> 2-(2-Carboxy-4-methylthiazol-5-yl)ethyl phosphate. Reaction R09977. No gene is listed for this step.
(6) New starting compound: Aminoimidazole ribotide <=> 4-Amino-2-methyl-5-(phosphooxymethyl)pyrimidine. Aminoimidazole ribotide + S-Adenosyl-L-methionine <=> 4-Amino-2-methyl-5-(phosphooxymethyl)pyrimidine + 5'-Deoxyadenosine + L-Methionine + Formate + CO (R03472, EC 4.1.99.17). Catalysed by phosphomethylpyrimidine synthase: thiC (STSP2_00190).
(7) 4-Amino-2-methyl-5-(phosphooxymethyl)pyrimidine <=> 4-Amino-5-hydroxymethyl-2-methylpyrimidine diphosphate. Reaction R04509. No gene is listed for this step.
(8) 4-Amino-5-hydroxymethyl-2-methylpyrimidine diphosphate + 2-(2-Carboxy-4-methylthiazol-5-yl)ethyl phosphate <=> Thiamin monophosphate. 4-Amino-5-hydroxymethyl-2-methylpyrimidine diphosphate + 2-(2-Carboxy-4-methylthiazol-5-yl)ethyl phosphate <=> Thiamin monophosphate + Diphosphate + CO2 (R10712, EC 2.5.1.3). Catalysed by thiamine-phosphate pyrophosphorylase: thiE (STSP2_01508).
(9) Thiamin monophosphate <=> Thiamin diphosphate. ATP + Thiamin monophosphate <=> ADP + Thiamin diphosphate (R00617, EC 2.7.4.16). Catalysed by thiamine-monophosphate kinase: thiL (STSP2_02069).

[Gluconeogenesis, oxaloacetate => fructose-6P (module M00003, partly present)]
(1) Oxaloacetate <=> Phosphoenolpyruvate. GTP + Oxaloacetate <=> GDP + Phosphoenolpyruvate + CO2 (R00431, EC 4.1.1.32). Catalysed by phosphoenolpyruvate carboxykinase (GTP): pckG (STSP2_00230). Alternatively: ITP + Oxaloacetate <=> IDP + Phosphoenolpyruvate + CO2 (R00726, EC 4.1.1.32). Catalysed by phosphoenolpyruvate carboxykinase (GTP): pckG.
(2) Phosphoenolpyruvate <=> 2-Phospho-D-glycerate. Reaction R00658 (eno), as in step 9 of module M00001.
(3) 2-Phospho-D-glycerate <=> 3-Phospho-D-glycerate. Reaction R01518 (gpmI, STSP2_02488), as in step 8 of module M00001.
(4) 3-Phospho-D-glycerate <=> 3-Phospho-D-glyceroyl phosphate. Reaction R01512. No gene is listed for this step.
(5) 3-Phospho-D-glyceroyl phosphate <=> D-Glyceraldehyde 3-phosphate. Reaction R01061 (gap), as in step 6 of module M00001.
(6) D-Glyceraldehyde 3-phosphate <=> Glycerone phosphate. Reaction R01015 (tpiA), as in step 5 of module M00001.
(7) Glycerone phosphate + D-Glyceraldehyde 3-phosphate <=> D-Fructose 1,6-bisphosphate. Reaction R01068 (fba, fbaB), as in step 4 of module M00001.
(8) D-Fructose 1,6-bisphosphate <=> D-Fructose 6-phosphate. Reaction R00762. No gene is listed for this step.

[Citrate cycle (TCA cycle, Krebs cycle) (module M00009, partly present)]
(1) Acetyl-CoA + Oxaloacetate <=> Citrate. Reaction R00351 (leuA_2), as in step 1 of module M00010.
(2) Citrate <=> Isocitrate. Reaction R01325 then R01900 or R01324. No gene is listed for this step.
(3) Isocitrate <=> 2-Oxoglutarate. Reaction R01899 (icd), as in step 3 of module M00010. Then: Reaction R00268 (icd), as in step 3 of module M00010. Alternatively: Reaction R00267 (icd), as in step 3 of module M00010.
(4) 2-Oxoglutarate + Enzyme N6-(lipoyl)lysine => [Dihydrolipoyllysine-residue succinyltransferase] S-succinyldihydrolipoyllysine. Reaction R00621 then R03316 or R01700. No gene is listed for this step.
(5) [Dihydrolipoyllysine-residue succinyltransferase] S-succinyldihydrolipoyllysine => Succinyl-CoA + Enzyme N6-(dihydrolipoyl)lysine. Reaction R02570. No gene is listed for this step.
(6) Enzyme N6-(dihydrolipoyl)lysine <=> Enzyme N6-(lipoyl)lysine. Reaction R07618 (pdhD_1, pdhD_2), as in step 4 of module M00307.
- Alternative to steps 4-5: 2-Oxoglutarate <=> Succinyl-CoA. 2 Reduced ferredoxin + Succinyl-CoA + CO2 + 2 H+ <=> 2 Oxidized ferredoxin + 2-Oxoglutarate + CoA (R01197, EC 1.2.7.11, 1.2.7.3). Catalysed by 2-oxoglutarate/2-oxoacid ferredoxin oxidoreductase subunit alpha: padG; 2-oxoglutarate/2-oxoacid ferredoxin oxidoreductase subunit beta: korB; 2-oxoglutarate ferredoxin oxidoreductase subunit delta: STSP2_01588; 2-oxoglutarate ferredoxin oxidoreductase subunit gamma: porC (STSP2_01585).
(7) Succinyl-CoA <=> Succinate. Reaction R00405 or R00432 or R00727 or R10343. No gene is listed for this step.
(8) Succinate <=> Fumarate. Reaction R02164. No gene is listed for this step.
(9) Fumarate <=> (S)-Malate. (S)-Malate <=> Fumarate + H2O (R01082, EC 4.2.1.2). Catalysed by fumarate hydratase subunit alpha: ttdA (STSP2_00378); fumarate hydratase subunit beta: fumB (STSP2_01680).
(10) (S)-Malate <=> Oxaloacetate. Reaction R00342 or R00361. No gene is listed for this step.

[Methionine biosynthesis, aspartate => homoserine => methionine (module M00017, partly present)]
(1) L-Aspartate <=> 4-Phospho-L-aspartate. Reaction R00480 (lysC), as in step 1 of module M00527.
(2) 4-Phospho-L-aspartate <=> L-Aspartate 4-semialdehyde. Reaction R02291 (asd), as in step 2 of module M00527.
(3) L-Aspartate 4-semialdehyde <=> L-Homoserine. L-Homoserine + NAD+ <=> L-Aspartate 4-semialdehyde + NADH + H+ (R01773, EC 1.1.1.3). Catalysed by homoserine dehydrogenase: hom (STSP2_02487). Alternatively: L-Homoserine + NADP+ <=> L-Aspartate 4-semialdehyde + NADPH + H+ (R01775, EC 1.1.1.3). Catalysed by homoserine dehydrogenase: hom.
(4) L-Homoserine <=> O-Succinyl-L-homoserine. Succinyl-CoA + L-Homoserine <=> CoA + O-Succinyl-L-homoserine (R01777, EC 2.3.1.46). Catalysed by homoserine O-acetyltransferase/O-succinyltransferase: metX (STSP2_00095).
(5) O-Succinyl-L-homoserine <=> L-Cystathionine. Reaction R03260. No gene is listed for this step.
(6) From the product of step 3: L-Homoserine <=> O-Phospho-L-homoserine. Reaction R01771. No gene is listed for this step.
(7) O-Phospho-L-homoserine <=> L-Cystathionine. Reaction R13363. No gene is listed for this step.
(8) L-Cystathionine <=> L-Homocysteine. L-Cystathionine + H2O <=> L-Homocysteine + Ammonia + Pyruvate (R01286, EC 4.4.1.13). Catalysed by cysteine-S-conjugate beta-lyase: patB (STSP2_02106).
(9) L-Homocysteine <=> L-Methionine. 5-Methyltetrahydrofolate + L-Homocysteine <=> Tetrahydrofolate + L-Methionine (R00946, EC 2.1.1.13). Catalysed by 5-methyltetrahydrofolate--homocysteine methyltransferase: yitJ_2 (STSP2_01841); methionine synthase / methylenetetrahydrofolate reductase (NADH): yitJ_1 (STSP2_00682).

[Heme biosynthesis, plants and bacteria, glutamate => heme (module M00121, partly present)]
(1) L-Glutamate <=> L-Glutamyl-tRNA(Glu). tRNA(Glu) + L-Glutamate + ATP <=> L-Glutamyl-tRNA(Glu) + Diphosphate + AMP (R05578, EC 6.1.1.17). Catalysed by glutamyl-tRNA synthetase: gltX (STSP2_01515).
(2) L-Glutamyl-tRNA(Glu) <=> (S)-4-Amino-5-oxopentanoate. L-Glutamyl-tRNA(Glu) + NADPH + H+ <=> (S)-4-Amino-5-oxopentanoate + tRNA(Glu) + NADP+ (R04109, EC 1.2.1.70). Catalysed by glutamyl-tRNA reductase: hemA (STSP2_00886).
(3) (S)-4-Amino-5-oxopentanoate <=> 5-Aminolevulinate. 5-Aminolevulinate <=> (S)-4-Amino-5-oxopentanoate (R02272, EC 5.4.3.8). Catalysed by glutamate-1-semialdehyde 2,1-aminomutase: hemL (STSP2_00889).
(4) 5-Aminolevulinate <=> Porphobilinogen. 2 5-Aminolevulinate <=> Porphobilinogen + 2 H2O (R00036, EC 4.2.1.24). Catalysed by porphobilinogen synthase: hemB (STSP2_00894).
(5) Porphobilinogen <=> Hydroxymethylbilane. 4 Porphobilinogen + H2O <=> Hydroxymethylbilane + 4 Ammonia (R00084, EC 2.5.1.61). Catalysed by hydroxymethylbilane synthase: hemC (STSP2_00883).
(6) Hydroxymethylbilane <=> Uroporphyrinogen III. Hydroxymethylbilane <=> Uroporphyrinogen III + H2O (R03165, EC 4.2.1.75). Catalysed by uroporphyrinogen III methyltransferase / synthase: sumT (STSP2_00890).
(7) Uroporphyrinogen III <=> Coproporphyrinogen III. Uroporphyrinogen III <=> Coproporphyrinogen III + 4 CO2 (R03197, EC 4.1.1.37). Catalysed by uroporphyrinogen decarboxylase: STSP2_00758, STSP2_01151, STSP2_01428, STSP2_01848, STSP2_01852, hemE_1 (STSP2_01936), STSP2_02365, STSP2_02371, STSP2_02373, STSP2_03229.
(8) Coproporphyrinogen III <=> Protoporphyrinogen IX. Reaction R03220 or R06895. No gene is listed for this step.
(9) Protoporphyrinogen IX <=> Protoporphyrin. Reaction R03222 or R09489 or R12605. No gene is listed for this step.
(10) Protoporphyrin <=> Heme. Reaction R00310. No gene is listed for this step.

[Siroheme biosynthesis, glutamyl-tRNA => siroheme (module M00846, partly present)]
(1) L-Glutamyl-tRNA(Glu) <=> (S)-4-Amino-5-oxopentanoate. Reaction R04109 (hemA), as in step 2 of module M00121.
(2) (S)-4-Amino-5-oxopentanoate <=> 5-Aminolevulinate. Reaction R02272 (hemL), as in step 3 of module M00121.
(3) 5-Aminolevulinate <=> Porphobilinogen. Reaction R00036 (hemB), as in step 4 of module M00121.
(4) Porphobilinogen <=> Hydroxymethylbilane. Reaction R00084 (hemC), as in step 5 of module M00121.
(5) Hydroxymethylbilane <=> Uroporphyrinogen III. Reaction R03165 (sumT), as in step 6 of module M00121.
(6) Uroporphyrinogen III <=> Precorrin 2. 2 S-Adenosyl-L-methionine + Uroporphyrinogen III <=> 2 S-Adenosyl-L-homocysteine + Precorrin 2 (R03194, EC 2.1.1.107). Catalysed by uroporphyrinogen III methyltransferase / synthase: sumT.
(7) Precorrin 2 <=> Sirohydrochlorin. Precorrin 2 + NAD+ <=> Sirohydrochlorin + NADH + H+ (R03947, EC 1.3.1.76). Catalysed by precorrin-2 dehydrogenase: cysG (STSP2_01674).
(8) Sirohydrochlorin <=> Siroheme. Reaction R02864. No gene is listed for this step.

[Shikimate pathway, phosphoenolpyruvate + erythrose-4P => chorismate (module M00022, partly present)]
(1) Phosphoenolpyruvate + D-Erythrose 4-phosphate <=> 2-Dehydro-3-deoxy-D-arabino-heptonate 7-phosphate. Phosphoenolpyruvate + D-Erythrose 4-phosphate + H2O <=> 2-Dehydro-3-deoxy-D-arabino-heptonate 7-phosphate + Orthophosphate (R01826, EC 2.5.1.54). Catalysed by 3-deoxy-7-phosphoheptulonate synthase: aroF_1 (STSP2_01563); 3-deoxy-7-phosphoheptulonate synthase: aroF_2 (STSP2_02852).
(2) 2-Dehydro-3-deoxy-D-arabino-heptonate 7-phosphate <=> 3-Dehydroquinate. 2-Dehydro-3-deoxy-D-arabino-heptonate 7-phosphate <=> 3-Dehydroquinate + Orthophosphate (R03083, EC 4.2.3.4). Catalysed by 3-dehydroquinate synthase: aroB (STSP2_00845).
(3) 3-Dehydroquinate <=> 3-Dehydroshikimate. 3-Dehydroquinate <=> 3-Dehydroshikimate + H2O (R03084, EC 4.2.1.10). Catalysed by 3-dehydroquinate dehydratase / shikimate dehydrogenase: aroE (STSP2_02003).
(4) 3-Dehydroshikimate <=> Shikimate. Shikimate + NADP+ <=> 3-Dehydroshikimate + NADPH + H+ (R02413, EC 1.1.1.25). Catalysed by 3-dehydroquinate dehydratase / shikimate dehydrogenase: aroE.
(5) Shikimate <=> Shikimate 3-phosphate. Reaction R02412. No gene is listed for this step.
(6) Shikimate 3-phosphate <=> 5-O-(1-Carboxyvinyl)-3-phosphoshikimate. Phosphoenolpyruvate + Shikimate 3-phosphate <=> Orthophosphate + 5-O-(1-Carboxyvinyl)-3-phosphoshikimate (R03460, EC 2.5.1.19). Catalysed by 3-phosphoshikimate 1-carboxyvinyltransferase: aroA (STSP2_03451).
(7) 5-O-(1-Carboxyvinyl)-3-phosphoshikimate <=> Chorismate. 5-O-(1-Carboxyvinyl)-3-phosphoshikimate <=> Chorismate + Orthophosphate (R01714, EC 4.2.3.5). Catalysed by chorismate synthase: aroC (STSP2_02871).

[De novo pyrimidine biosynthesis, glutamine (+ PRPP) => UMP (module M00051, partly present)]
(1) L-Glutamine <=> Carbamoyl phosphate. 2 ATP + L-Glutamine + HCO3- + H2O <=> 2 ADP + Orthophosphate + L-Glutamate + Carbamoyl phosphate (R00575, EC 6.3.5.5). Catalysed by carbamoyl-phosphate synthase large subunit: carB (STSP2_02536), STSP2_03536; carbamoyl-phosphate synthase small subunit: carA (STSP2_02535).
(2) Carbamoyl phosphate <=> N-Carbamoyl-L-aspartate. Carbamoyl phosphate + L-Aspartate <=> Orthophosphate + N-Carbamoyl-L-aspartate (R01397, EC 2.1.3.2). Catalysed by aspartate carbamoyltransferase catalytic subunit: pyrB (STSP2_03447).
(3) N-Carbamoyl-L-aspartate <=> (S)-Dihydroorotate. (S)-Dihydroorotate + H2O <=> N-Carbamoyl-L-aspartate (R01993, EC 3.5.2.3). Catalysed by dihydroorotase: pyrC (STSP2_03446).
(4) (S)-Dihydroorotate <=> Orotate. (S)-Dihydroorotate + NAD+ <=> Orotate + H+ + NADH (R01869, EC 1.3.1.14). Catalysed by dihydroorotate dehydrogenase electron transfer subunit: pyrK_1 (STSP2_02251); dihydroorotate dehydrogenase (NAD+) catalytic subunit: pyrD (STSP2_02250).
(5) Orotate + 5-Phospho-alpha-D-ribose 1-diphosphate <=> Orotidine 5'-phosphate. Orotidine 5'-phosphate + Diphosphate <=> Orotate + 5-Phospho-alpha-D-ribose 1-diphosphate (R01870, EC 2.4.2.10). Catalysed by orotate phosphoribosyltransferase: pyrE (STSP2_00398).
(6) Orotidine 5'-phosphate <=> UMP. Orotidine 5'-phosphate <=> UMP + CO2 (R00965, EC 4.1.1.23). Catalysed by orotidine-5'-phosphate decarboxylase: STSP2_00817.

[Pimeloyl-ACP biosynthesis, BioC-BioH pathway, malonyl-ACP => pimeloyl-ACP (module M00572, partly present)]
(1) Malonyl-[acyl-carrier protein] <=> Malonyl-[acp] methyl ester. Reaction R09543. No gene is listed for this step.
(2) Malonyl-[acp] methyl ester <=> 3-Ketoglutaryl-[acp] methyl ester. Malonyl-[acp] methyl ester + Malonyl-[acyl-carrier protein] <=> 3-Ketoglutaryl-[acp] methyl ester + CO2 + Acyl-carrier protein (R10115, EC 2.3.1.179). Catalysed by 3-oxoacyl-[acyl-carrier-protein] synthase II: fabF_1, fabF_2, fabF_3.
(3) 3-Ketoglutaryl-[acp] methyl ester <=> 3-Hydroxyglutaryl-[acp] methyl ester. 3-Ketoglutaryl-[acp] methyl ester + NADPH + H+ <=> 3-Hydroxyglutaryl-[acp] methyl ester + NADP+ (R10116, EC 1.1.1.100). Catalysed by 3-oxoacyl-[acyl-carrier protein] reductase: fabG_1 (STSP2_02349).
(4) 3-Hydroxyglutaryl-[acp] methyl ester <=> Enoylglutaryl-[acp] methyl ester. 3-Hydroxyglutaryl-[acp] methyl ester <=> Enoylglutaryl-[acp] methyl ester + H2O (R10117, EC 4.2.1.59). Catalysed by 3-hydroxyacyl-[acyl-carrier-protein] dehydratase: fabZ_1 (STSP2_01725), fabZ_2 (STSP2_02012), fabZ_3 (STSP2_02014).
(5) Enoylglutaryl-[acp] methyl ester <=> Glutaryl-[acp] methyl ester. Reaction R10118. No gene is listed for this step.
(6) Glutaryl-[acp] methyl ester <=> 3-Ketopimeloyl-[acp] methyl ester. Glutaryl-[acp] methyl ester + Malonyl-[acyl-carrier protein] <=> 3-Ketopimeloyl-[acp] methyl ester + CO2 + Acyl-carrier protein (R10119, EC 2.3.1.179). Catalysed by 3-oxoacyl-[acyl-carrier-protein] synthase II: fabF_1, fabF_2, fabF_3.
(7) 3-Ketopimeloyl-[acp] methyl ester <=> 3-Hydroxypimeloyl-[acp] methyl ester. 3-Ketopimeloyl-[acp] methyl ester + NADPH + H+ <=> 3-Hydroxypimeloyl-[acp] methyl ester + NADP+ (R10120, EC 1.1.1.100). Catalysed by 3-oxoacyl-[acyl-carrier protein] reductase: fabG_1.
(8) 3-Hydroxypimeloyl-[acp] methyl ester <=> Enoylpimeloyl-[acp] methyl ester. 3-Hydroxypimeloyl-[acp] methyl ester <=> Enoylpimeloyl-[acp] methyl ester + H2O (R10121, EC 4.2.1.59). Catalysed by 3-hydroxyacyl-[acyl-carrier-protein] dehydratase: fabZ_1, fabZ_2, fabZ_3.
(9) Enoylpimeloyl-[acp] methyl ester <=> Pimeloyl-[acyl-carrier protein] methyl ester. Reaction R10122. No gene is listed for this step.
(10) Pimeloyl-[acyl-carrier protein] methyl ester <=> Pimeloyl-[acyl-carrier protein]. Reaction R09725. No gene is listed for this step.

[UDP-MurNAc biosynthesis, Fru-6P => UDP-MurNAc (module M00995, partly present)]
(1) D-Fructose 6-phosphate <=> D-Glucosamine 6-phosphate. L-Glutamine + D-Fructose 6-phosphate <=> L-Glutamate + D-Glucosamine 6-phosphate (R00768, EC 2.6.1.16). Catalysed by glutamine---fructose-6-phosphate transaminase (isomerizing): STSP2_02410, glmS (STSP2_02558).
(2) D-Glucosamine 6-phosphate <=> alpha-D-Glucosamine 1-phosphate. Reaction R02060. No gene is listed for this step.
(3) alpha-D-Glucosamine 1-phosphate <=> N-Acetyl-alpha-D-glucosamine 1-phosphate. Acetyl-CoA + alpha-D-Glucosamine 1-phosphate <=> CoA + N-Acetyl-alpha-D-glucosamine 1-phosphate (R05332, EC 2.3.1.157). Catalysed by bifunctional UDP-N-acetylglucosamine pyrophosphorylase / glucosamine-1-phosphate N-acetyltransferase: glmU (STSP2_00468).
(4) N-Acetyl-alpha-D-glucosamine 1-phosphate <=> UDP-N-acetyl-alpha-D-glucosamine. UTP + N-Acetyl-alpha-D-glucosamine 1-phosphate <=> Diphosphate + UDP-N-acetyl-alpha-D-glucosamine (R00416, EC 2.7.7.23). Catalysed by UDP-N-acetylglucosamine/UDP-N-acetylgalactosamine diphosphorylase: STSP2_01535; bifunctional UDP-N-acetylglucosamine pyrophosphorylase / glucosamine-1-phosphate N-acetyltransferase: glmU.
(5) UDP-N-acetyl-alpha-D-glucosamine <=> UDP-N-acetyl-3-(1-carboxyvinyl)-D-glucosamine. Phosphoenolpyruvate + UDP-N-acetyl-alpha-D-glucosamine <=> UDP-N-acetyl-3-(1-carboxyvinyl)-D-glucosamine + Orthophosphate (R00660, EC 2.5.1.7). Catalysed by UDP-N-acetylglucosamine 1-carboxyvinyltransferase: murA (STSP2_02756).
(6) UDP-N-acetyl-3-(1-carboxyvinyl)-D-glucosamine <=> UDP-N-acetylmuramate. UDP-N-acetylmuramate + NAD+ <=> UDP-N-acetyl-3-(1-carboxyvinyl)-D-glucosamine + NADH + H+ (R03191, EC 1.3.1.98). Catalysed by UDP-N-acetylmuramate dehydrogenase: murB (STSP2_03410). Alternatively: UDP-N-acetylmuramate + NADP+ <=> UDP-N-acetyl-3-(1-carboxyvinyl)-D-glucosamine + NADPH + H+ (R03192, EC 1.3.1.98). Catalysed by UDP-N-acetylmuramate dehydrogenase: murB.

[Pyrimidine deoxyribonucleotide biosynthesis, UDP => dTTP (module M00938, partly present)]
(1) UDP <=> dUDP. Reaction R02018 (nrdJ), as in step 7 of module M00053.
(2) dUDP <=> dUTP. Reaction R02331 (ndk), as in step 8 of module M00053.
(3) dUTP <=> dUMP. Reaction R02100. No gene is listed for this step.
(4) dUMP <=> dTMP. 5,10-Methylenetetrahydrofolate + dUMP + NADPH + H+ <=> Tetrahydrofolate + dTMP + NADP+ (R06613, EC 2.1.1.148). Catalysed by thymidylate synthase (FAD): thyX (STSP2_01307).
(5) dTMP <=> dTDP. ATP + dTMP <=> ADP + dTDP (R02094, EC 2.7.4.9). Catalysed by dTMP kinase: tmk (STSP2_00711).
(6) dTDP <=> dTTP. ATP + dTDP <=> ADP + dTTP (R02093, EC 2.7.4.6). Catalysed by nucleoside-diphosphate kinase: ndk.

[ADP-LDmanHep biosynthesis, sedoheptulose-7P => ADP-LDmanHep (module M00064, partly present)]
(1) Sedoheptulose 7-phosphate <=> D-glycero-beta-D-manno-Heptose 7-phosphate (R05645, EC 5.3.1.28). Catalysed by D-sedoheptulose 7-phosphate isomerase: gmhA (STSP2_02539).
(2) D-glycero-beta-D-manno-Heptose 7-phosphate <=> D-glycero-beta-D-manno-Heptose 1,7-bisphosphate. ATP + D-glycero-beta-D-manno-Heptose 7-phosphate <=> ADP + D-glycero-beta-D-manno-Heptose 1,7-bisphosphate (R05646, EC 2.7.1.167). Catalysed by D-beta-D-heptose 7-phosphate kinase / D-beta-D-heptose 1-phosphate adenosyltransferase: hldE_2 (STSP2_02128).
(3) D-glycero-beta-D-manno-Heptose 1,7-bisphosphate <=> D-glycero-beta-D-manno-Heptose 1-phosphate. Reaction R05647. No gene is listed for this step.
(4) D-glycero-beta-D-manno-Heptose 1-phosphate <=> ADP-D-glycero-beta-D-manno-heptose. ATP + D-glycero-beta-D-manno-Heptose 1-phosphate <=> Diphosphate + ADP-D-glycero-beta-D-manno-heptose (R05644, EC 2.7.7.70). Catalysed by D-beta-D-heptose 7-phosphate kinase / D-beta-D-heptose 1-phosphate adenosyltransferase: hldE_2.
(5) ADP-D-glycero-beta-D-manno-heptose <=> ADP-L-glycero-beta-D-manno-heptose (R05176, EC 5.1.3.20). Catalysed by ADP-L-glycero-D-manno-heptose 6-epimerase: hldD (STSP2_00546).

[Pantothenate biosynthesis, valine/L-aspartate => pantothenate (module M00119, partly present)]
(1) L-Valine <=> 3-Methyl-2-oxobutanoic acid. Reaction R01214 (dat_1, ilvE), as in step 5 of module M00019.
(2) 3-Methyl-2-oxobutanoic acid <=> 2-Dehydropantoate. 5,10-Methylenetetrahydrofolate + 3-Methyl-2-oxobutanoic acid + H2O <=> Tetrahydrofolate + 2-Dehydropantoate (R01226, EC 2.1.2.11). Catalysed by 3-methyl-2-oxobutanoate hydroxymethyltransferase: panB (STSP2_02955).
(3) 2-Dehydropantoate <=> (R)-Pantoate. Reaction R02472. No gene is listed for this step.
(4) New starting compound: L-Aspartate <=> beta-Alanine. L-Aspartate <=> beta-Alanine + CO2 (R00489, EC 4.1.1.11). Catalysed by aspartate 1-decarboxylase: panD (STSP2_02187).
(5) (R)-Pantoate + beta-Alanine <=> Pantothenate. ATP + (R)-Pantoate + beta-Alanine <=> AMP + Diphosphate + Pantothenate (R02473, EC 6.3.2.1). Catalysed by pantoate--beta-alanine ligase: panC (STSP2_02188).

[Pyridoxal phosphate biosynthesis, erythrose-4P => pyridoxal-P (module M00124, partly present)]
(1) D-Erythrose 4-phosphate <=> 4-Phospho-D-erythronate. Reaction R01825. No gene is listed for this step.
(2) 4-Phospho-D-erythronate <=> 2-Oxo-3-hydroxy-4-phosphobutanoate. 4-Phospho-D-erythronate + NAD+ <=> 2-Oxo-3-hydroxy-4-phosphobutanoate + NADH + H+ (R04210, EC 1.1.1.290). Catalysed by erythronate-4-phosphate dehydrogenase: pdxB (STSP2_02328).
(3) 2-Oxo-3-hydroxy-4-phosphobutanoate <=> O-Phospho-4-hydroxy-L-threonine. Reaction R05085. No gene is listed for this step.
(4) O-Phospho-4-hydroxy-L-threonine <=> 2-Amino-3-oxo-4-phosphonooxybutyrate. O-Phospho-4-hydroxy-L-threonine + NAD+ <=> 2-Amino-3-oxo-4-phosphonooxybutyrate + NADH + H+ (R05681, EC 1.1.1.262). Catalysed by 4-hydroxythreonine-4-phosphate dehydrogenase: pdxA2 (STSP2_00385).
(5) 2-Amino-3-oxo-4-phosphonooxybutyrate <=> 3-Amino-2-oxopropyl phosphate. 2-Amino-3-oxo-4-phosphonooxybutyrate <=> 3-Amino-2-oxopropyl phosphate + CO2 (R07406, EC 1.1.1.262). Catalysed by 4-hydroxythreonine-4-phosphate dehydrogenase: pdxA2.
(6) 3-Amino-2-oxopropyl phosphate <=> Pyridoxine phosphate. 3-Amino-2-oxopropyl phosphate + 1-Deoxy-D-xylulose 5-phosphate <=> Pyridoxine phosphate + Orthophosphate + 2 H2O (R05838, EC 2.6.99.2). Catalysed by pyridoxine 5-phosphate synthase: pdxJ (STSP2_02952).
(7) Pyridoxine phosphate <=> Pyridoxal phosphate. Reaction R00278. No gene is listed for this step.

[C10-C20 isoprenoid biosynthesis, bacteria (module M00364, partly present)]
(1) Dimethylallyl diphosphate + Isopentenyl diphosphate <=> Geranyl diphosphate. Dimethylallyl diphosphate + Isopentenyl diphosphate <=> Diphosphate + Geranyl diphosphate (R01658, EC 2.5.1.1). Catalysed by geranylgeranyl diphosphate synthase, type II: STSP2_00147.
(2) Geranyl diphosphate + Isopentenyl diphosphate <=> trans,trans-Farnesyl diphosphate. Geranyl diphosphate + Isopentenyl diphosphate <=> Diphosphate + trans,trans-Farnesyl diphosphate (R02003, EC 2.5.1.10). Catalysed by geranylgeranyl diphosphate synthase, type II: STSP2_00147.
(3) trans,trans-Farnesyl diphosphate + Isopentenyl diphosphate <=> Geranylgeranyl diphosphate. trans,trans-Farnesyl diphosphate + Isopentenyl diphosphate <=> Diphosphate + Geranylgeranyl diphosphate (R02061, EC 2.5.1.29). Catalysed by geranylgeranyl diphosphate synthase, type II: STSP2_00147.

[Glucuronate degradation, glucuronate => pyruvate + glyceraldehyde-3P (module M00061, partly present)]
(1) D-Glucuronate <=> D-Fructuronate (R01482, EC 5.3.1.12). Catalysed by glucuronate isomerase: uxaC (STSP2_01791).
(2) D-Fructuronate <=> D-Mannonate. Reaction R02454. No gene is listed for this step.
(3) D-Mannonate <=> 2-Dehydro-3-deoxy-D-gluconate. Reaction R05606. No gene is listed for this step.
(4) 2-Dehydro-3-deoxy-D-gluconate <=> 2-Dehydro-3-deoxy-6-phospho-D-gluconate. ATP + 2-Dehydro-3-deoxy-D-gluconate <=> ADP + 2-Dehydro-3-deoxy-6-phospho-D-gluconate (R01541, EC 2.7.1.45). Catalysed by 2-dehydro-3-deoxygluconokinase: iolC (STSP2_03192).
(5) 2-Dehydro-3-deoxy-6-phospho-D-gluconate <=> Pyruvate + D-Glyceraldehyde 3-phosphate. 2-Dehydro-3-deoxy-6-phospho-D-gluconate <=> D-Glyceraldehyde 3-phosphate + Pyruvate (R05605, EC 4.1.2.14). Catalysed by 2-dehydro-3-deoxyphosphogluconate aldolase / (4S)-4-hydroxy-2-oxoglutarate aldolase: eda (STSP2_03193).

[Isoleucine biosynthesis, pyruvate => 2-oxobutanoate (module M00535, partly present)]
(1) Pyruvate <=> (R)-2-Methylmalate. Reaction R07399. No gene is listed for this step.
(2) (R)-2-Methylmalate <=> 2-Methylmaleate. (R)-2-Methylmalate <=> 2-Methylmaleate + H2O (R03896, EC 4.2.1.35). Catalysed by 3-isopropylmalate/(R)-2-methylmalate dehydratase large subunit: dmdA_1; 3-isopropylmalate/(R)-2-methylmalate dehydratase small subunit: dmdB.
(3) 2-Methylmaleate <=> D-erythro-3-Methylmalate. 2-Methylmaleate + H2O <=> D-erythro-3-Methylmalate (R03898, EC 4.2.1.35). Catalysed by 3-isopropylmalate/(R)-2-methylmalate dehydratase large subunit: dmdA_1; 3-isopropylmalate/(R)-2-methylmalate dehydratase small subunit: dmdB.
(4) D-erythro-3-Methylmalate <=> 2-Oxobutanoate. 2-Oxobutanoate + CO2 + NADH + H+ <=> D-erythro-3-Methylmalate + NAD+ (R00994, EC 1.1.1.85). Catalysed by 3-isopropylmalate dehydrogenase: leuB.

[Galactose degradation, Leloir pathway, galactose => alpha-D-glucose-1P (module M00632, partly present)]
(1) D-Galactose <=> alpha-D-Galactose (R10619, EC 5.1.3.3). Catalysed by aldose 1-epimerase: mro_1 (STSP2_02307), mro_2 (STSP2_02518).
(2) alpha-D-Galactose <=> alpha-D-Galactose 1-phosphate. ATP + alpha-D-Galactose <=> ADP + alpha-D-Galactose 1-phosphate (R01092, EC 2.7.1.6). Catalysed by galactokinase: galK (STSP2_02550).
(3) alpha-D-Galactose 1-phosphate + UDP-glucose <=> UDP-alpha-D-galactose + D-Glucose 1-phosphate. Reaction R00955. No gene is listed for this step.
(4) UDP-alpha-D-galactose <=> UDP-glucose. UDP-glucose <=> UDP-alpha-D-galactose (R00291, EC 5.1.3.2). Catalysed by UDP-glucose 4-epimerase: strE_1 (STSP2_00913), STSP2_01496, galE_1 (STSP2_02415), STSP2_02897.
